Cardiolipin Biosynthesis CL(22:6(4Z,7Z,10Z,13Z,16Z,19Z)/22:6(4Z,7Z,10Z,13Z,16Z,19Z)/22:6(4Z,7Z,10Z,13Z,16Z,19Z)/18:2(9Z,12Z)) (SMP0344999)

Organism: Mus musculus
Category: Metabolite Pathway / Metabolic

Summary
Cardiolipin (CL) is an important component of the inner mitochondrial membrane where it constitutes about 20% of the total lipid composition. It is essential for the optimal function of numerous enzymes that are involved in mitochondrial energy metabolism (Wikipedia). Cardiolipin biosynthesis occurs mainly in the mitochondria, but there also exists an alternative synthesis route for CDP-diacylglycerol that takes place in the endoplasmic reticulum. This second route may supplement this pathway. All membrane-localized enzymes are coloured dark green in the image. First, dihydroxyacetone phosphate (or glycerone phosphate) from glycolysis is used by the cytosolic enzyme glycerol-3-phosphate dehydrogenase [NAD(+)] to synthesize sn-glycerol 3-phosphate. Second, the mitochondrial outer membrane enzyme glycerol-3-phosphate acyltransferase esterifies an acyl-group to the sn-1 position of sn-glycerol 3-phosphate to form 1-acyl-sn-glycerol 3-phosphate (lysophosphatidic acid or LPA). Third, the enzyme 1-acyl-sn-glycerol-3-phosphate acyltransferase converts LPA into phosphatidic acid (PA or 1,2-diacyl-sn-glycerol 3-phosphate) by esterifying an acyl-group to the sn-2 position of the glycerol backbone. PA is then transferred to the inner mitochondrial membrane to continue cardiolipin synthesis. Fourth, magnesium-dependent phosphatidate cytidylyltransferase catalyzes the conversion of PA into CDP-diacylglycerol. Fifth, CDP-diacylglycerol--glycerol-3-phosphate 3-phosphatidyltransferase synthesizes phosphatidylglycerophosphate (PGP). Sixth, phosphatidylglycerophosphatase and protein-tyrosine phosphatase dephosphorylates PGP to form phosphatidylglycerol (PG). Last, cardiolipin synthase catalyzes the synthesis of cardiolipin by transferring a phosphatidyl group from a second CDP-diacylglycerol to PG. It requires a divalent metal cation cofactor.

Proteins
Glycerol-3-phosphate dehydrogenase [NAD(+)], cytoplasmic (Gpd1, P13707); Glycerol-3-phosphate dehydrogenase [NAD(+)], cytoplasmic (Gpd1, Q5DTS5); 1-Acyl-sn-glycerol-3-phosphate acyltransferase epsilon (Agpat5, Q9D1E8); 1-acyl-sn-glycerol-3-phosphate acyltransferase epsilon (Agpat5, Q8CGN6); Phosphatidate cytidylyltransferase 2 (Cds2, Q99L43); Phosphatidate cytidylyltransferase 2 (Cds2, Q6NSU1); CDP-diacylglycerol--glycerol-3-phosphate 3-phosphatidyltransferase, mitochondrial (Pgs1, Q8BHF7); CDP-diacylglycerol--glycerol-3-phosphate 3-phosphatidyltransferase, mitochondrial (Pgs1, Q8R4R7); Phosphatidylglycerophosphatase and protein-tyrosine phosphatase 1 (Ptpmt1, Q66GT5); Phosphatidylglycerophosphatase and protein-tyrosine phosphatase 1 (Ptpmt1, Q9D622); Glycerol-3-phosphate acyltransferase; Cardiolipin synthase

Genes in the diagram
Gpam, Crls1

Metabolites
CDP-DG(22:6(4Z,7Z,10Z,13Z,16Z,19Z)/18:2(9Z,12Z)); CDP-DG(22:6(4Z,7Z,10Z,13Z,16Z,19Z)/22:6(4Z,7Z,10Z,13Z,16Z,19Z)); Coenzyme A; Cytidine monophosphate; Cytidine triphosphate; Dihydroxyacetone phosphate; Docosahexaenoyl-CoA; Glycerol 3-phosphate; Hydrogen Ion; LysoPA(22:6(4Z,7Z,10Z,13Z,16Z,19Z)/0:0); NAD; NADH; PA(22:6(4Z,7Z,10Z,13Z,16Z,19Z)/22:6(4Z,7Z,10Z,13Z,16Z,19Z)); PG(16:0/16:0); PGP(22:6(4Z,7Z,10Z,13Z,16Z,19Z)/22:6(4Z,7Z,10Z,13Z,16Z,19Z)); Phosphate; Pyrophosphate; Water

Reactions among these elements
1. Dihydroxyacetone phosphate + NADH => Glycerol 3-phosphate + NAD; enzyme: Glycerol-3-phosphate dehydrogenase [NAD(+)], cytoplasmic (Gpd1)
2. Docosahexaenoyl-CoA + Glycerol 3-phosphate => Coenzyme A + LysoPA(22:6(4Z,7Z,10Z,13Z,16Z,19Z)/0:0); enzyme: Glycerol-3-phosphate acyltransferase (Gpam)
3. LysoPA(22:6(4Z,7Z,10Z,13Z,16Z,19Z)/0:0) + Docosahexaenoyl-CoA => PA(22:6(4Z,7Z,10Z,13Z,16Z,19Z)/22:6(4Z,7Z,10Z,13Z,16Z,19Z)) + Coenzyme A; enzyme: 1-Acyl-sn-glycerol-3-phosphate acyltransferase epsilon (Agpat5)
4. Cytidine triphosphate + PA(22:6(4Z,7Z,10Z,13Z,16Z,19Z)/22:6(4Z,7Z,10Z,13Z,16Z,19Z)) => Pyrophosphate + CDP-DG(22:6(4Z,7Z,10Z,13Z,16Z,19Z)/22:6(4Z,7Z,10Z,13Z,16Z,19Z)); enzyme: Phosphatidate cytidylyltransferase 2 (Cds2)
5. CDP-DG(22:6(4Z,7Z,10Z,13Z,16Z,19Z)/22:6(4Z,7Z,10Z,13Z,16Z,19Z)) + Glycerol 3-phosphate => PGP(22:6(4Z,7Z,10Z,13Z,16Z,19Z)/22:6(4Z,7Z,10Z,13Z,16Z,19Z)) + Cytidine monophosphate; enzyme: CDP-diacylglycerol--glycerol-3-phosphate 3-phosphatidyltransferase, mitochondrial (Pgs1)

References
PMID 3027100, PMID 3755721, PMID 3015943, PMID 1721057, PMID 16682971, PMID 16141072